One subsystem of Path2Models BMID000000141757, a genome-scale metabolic model of Lactobacillus salivarius (strain UCC118): 4 reactions and 4 genes.
The model assigns no subsystems; reactions are grouped by the KEGG pathway of their KEGG reaction, so a group may be only a fragment of its pathway. Arrows are two-way because the pipeline did not curate directions.

1. D-glyceraldehyde-3-phosphate aldose-ketose-isomerase, EC 5.3.1.1
   glycerone phosphate <-> D-glyceraldehyde 3-phosphate  (intracellular)
   Genes: LSL_1164 or MetaCyc_GJDJ_1244_MONOMER

2. 1D-myo-Inositol 3-phosphate phosphohydrolase, EC 3.1.3.25
   H2O + 1D-myo-inositol 3-phosphate(2-) <-> myo-inositol + phosphate  (intracellular)
   Genes: LSL_0652

3. 1D-myo-Inositol 4-phosphate phosphohydrolase, EC 3.1.3.25
   H2O + 1D-myo-inositol 4-phosphate(2-) <-> myo-inositol + phosphate  (intracellular)
   Genes: LSL_0652

4. 1D-myo-Inositol 1-phosphate phosphohydrolase, EC 3.1.3.25
   H2O + 1D-myo-inositol 1-phosphate(2-) <-> myo-inositol + phosphate  (intracellular)
   Genes: LSL_0652 or MetaCyc_GJDJ_724_MONOMER

Subsystem: Inositol phosphate metabolism